# Cardiolipin Biosynthesis CL(22:5(4Z,7Z,10Z,13Z,16Z)/18:2(9Z,12Z)/14:0/20:5(5Z,8Z,11Z,14Z,17Z)) (SMP0325264)

Organism: Mus musculus
Category: Metabolite Pathway / Metabolic

## Summary
Cardiolipin (CL) is an important component of the inner mitochondrial membrane where it constitutes about 20% of the total lipid composition. It is essential for the optimal function of numerous enzymes that are involved in mitochondrial energy metabolism (Wikipedia). Cardiolipin biosynthesis occurs mainly in the mitochondria, but there also exists an alternative synthesis route for CDP-diacylglycerol that takes place in the endoplasmic reticulum. This second route may supplement this pathway. All membrane-localized enzymes are coloured dark green in the image. First, dihydroxyacetone phosphate (or glycerone phosphate) from glycolysis is used by the cytosolic enzyme glycerol-3-phosphate dehydrogenase [NAD(+)] to synthesize sn-glycerol 3-phosphate. Second, the mitochondrial outer membrane enzyme glycerol-3-phosphate acyltransferase esterifies an acyl-group to the sn-1 position of sn-glycerol 3-phosphate to form 1-acyl-sn-glycerol 3-phosphate (lysophosphatidic acid or LPA). Third, the enzyme 1-acyl-sn-glycerol-3-phosphate acyltransferase converts LPA into phosphatidic acid (PA or 1,2-diacyl-sn-glycerol 3-phosphate) by esterifying an acyl-group to the sn-2 position of the glycerol backbone. PA is then transferred to the inner mitochondrial membrane to continue cardiolipin synthesis. Fourth, magnesium-dependent phosphatidate cytidylyltransferase catalyzes the conversion of PA into CDP-diacylglycerol. Fifth, CDP-diacylglycerol--glycerol-3-phosphate 3-phosphatidyltransferase synthesizes phosphatidylglycerophosphate (PGP). Sixth, phosphatidylglycerophosphatase and protein-tyrosine phosphatase dephosphorylates PGP to form phosphatidylglycerol (PG). Last, cardiolipin synthase catalyzes the synthesis of cardiolipin by transferring a phosphatidyl group from a second CDP-diacylglycerol to PG. It requires a divalent metal cation cofactor.

## Reactions among these elements
1. Dihydroxyacetone phosphate + NADH => Glycerol 3-phosphate + NAD; catalysed by Glycerol-3-phosphate dehydrogenase [NAD(+)], cytoplasmic (Gpd1)
2. Osbondoyl-CoA + Glycerol 3-phosphate => Coenzyme A + LysoPA(22:5(4Z,7Z,10Z,13Z,16Z)/0:0); catalysed by Glycerol-3-phosphate acyltransferase (Gpam)
3. LysoPA(22:5(4Z,7Z,10Z,13Z,16Z)/0:0) + Linoleoyl-CoA => PA(22:5(4Z,7Z,10Z,13Z,16Z)/18:2(9Z,12Z)) + Coenzyme A; catalysed by 1-Acyl-sn-glycerol-3-phosphate acyltransferase epsilon (Agpat5)
4. Cytidine triphosphate + PA(22:5(4Z,7Z,10Z,13Z,16Z)/18:2(9Z,12Z)) => Pyrophosphate + CDP-DG(22:5(4Z,7Z,10Z,13Z,16Z)/18:2(9Z,12Z)); catalysed by Phosphatidate cytidylyltransferase 2 (Cds2)
5. CDP-DG(22:5(4Z,7Z,10Z,13Z,16Z)/18:2(9Z,12Z)) + Glycerol 3-phosphate => PGP(22:5(4Z,7Z,10Z,13Z,16Z)/18:2(9Z,12Z)) + Cytidine monophosphate; catalysed by CDP-diacylglycerol--glycerol-3-phosphate 3-phosphatidyltransferase, mitochondrial (Pgs1)

## Proteins
Glycerol-3-phosphate dehydrogenase [NAD(+)], cytoplasmic (Gpd1, P13707); Glycerol-3-phosphate dehydrogenase [NAD(+)], cytoplasmic (Gpd1, Q5DTS5); 1-Acyl-sn-glycerol-3-phosphate acyltransferase epsilon (Agpat5, Q9D1E8); 1-acyl-sn-glycerol-3-phosphate acyltransferase epsilon (Agpat5, Q8CGN6); Phosphatidate cytidylyltransferase 2 (Cds2, Q99L43); Phosphatidate cytidylyltransferase 2 (Cds2, Q6NSU1); CDP-diacylglycerol--glycerol-3-phosphate 3-phosphatidyltransferase, mitochondrial (Pgs1, Q8BHF7); CDP-diacylglycerol--glycerol-3-phosphate 3-phosphatidyltransferase, mitochondrial (Pgs1, Q8R4R7); Phosphatidylglycerophosphatase and protein-tyrosine phosphatase 1 (Ptpmt1, Q66GT5); Phosphatidylglycerophosphatase and protein-tyrosine phosphatase 1 (Ptpmt1, Q9D622); Glycerol-3-phosphate acyltransferase; Cardiolipin synthase

## Genes in the diagram
Gpam, Crls1

## Metabolites
CDP-DG(14:0/20:5(5Z,8Z,11Z,14Z,17Z)); CDP-DG(22:5(4Z,7Z,10Z,13Z,16Z)/18:2(9Z,12Z)); Coenzyme A; Cytidine monophosphate; Cytidine triphosphate; Dihydroxyacetone phosphate; Glycerol 3-phosphate; Hydrogen Ion; Linoleoyl-CoA; LysoPA(22:5(4Z,7Z,10Z,13Z,16Z)/0:0); NAD; NADH; Osbondoyl-CoA; PA(22:5(4Z,7Z,10Z,13Z,16Z)/18:2(9Z,12Z)); PG(16:0/16:0); PGP(22:5(4Z,7Z,10Z,13Z,16Z)/18:2(9Z,12Z)); Phosphate; Pyrophosphate; Water

## References
PMID 3027100, PMID 3755721, PMID 3015943, PMID 1721057, PMID 16682971, PMID 16141072